AC (cumbof/muODE): urea degradation I
Organism: an organism or community that the file does not name
3 reactions and 2 genes.

reaction | equation | compartment | EC | gene rule | PMID
rxn00560_c0: Urea:carbon-dioxide ligase (ADP-forming) | ATP + H2CO3 + Urea → Phosphate + H+ + ADP + Allophanate | cytosol | 6.3.4.6 | CP102254_1_1283 or CP102254_1_3117 | -
rxn05064_c0: carbamate hydro-lyase | 2 H+ + Carbamate ⇌ CO2 + NH3 | cytosol | 3.5.1.110, 4.2.1.104 | - | -
rxn12897_c0: Urea carboxylase | H2O + CO2 + ATP + Urea → Phosphate + 2 H+ + ADP + Allophanate | cytosol | 6.3.4.6 | CP102254_1_1283 or CP102254_1_3117 | -

Genes: CP102254_1_1283, CP102254_1_3117